One subsystem of Generated by homology with MetaCyc database (JunGeng/Microbiota-D3), a genome-scale metabolic model of Streptococcus sp. M143: 3 reactions and 2 genes.

- ATP + beta-nicotinate D-ribonucleotide + H+ → nicotinate adenine dinucleotide + diphosphate in the system. nicotinate mononucleotide adenylyltransferase;nicotinate-mononucleotide adenylyltransferase;nicotinamide mononucleotide adenylyltransferase;nicotinate nucleotide adenylyltransferase (EC 2.7.7.18), encoded by WP_000963721.1. Rhea 22861; KEGG R03005.
- ammonium + ATP + nicotinate adenine dinucleotide → AMP + NAD+ + diphosphate + H+ in the system. NAD+ synthetase, NH3-dependent (EC 6.3.1.5), encoded by WP_000058052.1. Rhea 21189; KEGG R00189.
- ATP + nicotinate adenine dinucleotide + L-glutamine + H2O → AMP + L-glutamate + NAD+ + diphosphate + H+ in the system. glutamine-dependent NAD(+) synthetase;glutamine-dependent NAD synthase;NAD synthetase (glutamine dependent);NAD+ synthetase, glutamine dependent (EC 6.3.5.1), encoded by WP_000058052.1. Rhea 24385; KEGG R00257.

Genes: WP_000963721.1, WP_000058052.1

Subsystem: NAD de novo biosynthesis I (from aspartate)